Gut microbiome atlas model msp_0744: One carbon pool by folate
Organism: Acidaminococcus sp. CAG:542 (metagenomic species pangenome msp_0744)
17 reactions.
The model file names no subsystems; reactions are grouped by the subsystem or pathway that their identifiers have in BiGG, VMH, KEGG or MetaCyc, so a group may be only a fragment of its pathway.

reaction | equation | compartment | EC | gene rule | PMID
rxn00684: 5,6,7,8-Tetrahydrofolate:NAD+ oxidoreductase | NADH + H+ + Dihydrofolate => NAD + Tetrahydrofolate | cytosol | 1.5.1.3 | - | -
rxn00690: Formate:tetrahydrofolate ligase (ADP-forming) | ATP + Formate + Tetrahydrofolate => ADP + Phosphate + 10-Formyltetrahydrofolate | cytosol | 3.5.4.9, 6.3.4.3 | - | -
rxn01211: 5,10-Methenyltetrahydrofolate 5-hydrolase(decyclizing) | H2O + 5-10-Methenyltetrahydrofolate <=> H+ + 10-Formyltetrahydrofolate | cytosol | 3.5.4.9, 6.3.4.3 | - | -
rxn06538: 10-Formyltetrahydrofolate:L-methionyl-tRNA N-formyltransferase | 10-Formyltetrahydrofolate + L-Methionyl-tRNA => H+ + Tetrahydrofolate + N-Formylmethionyl-tRNA | cytosol | 2.1.2.9 | - | -
rxn12649: dihydrofolate reductase | 2 NADP + Tetrahydrofolate => 2 NADPH + 2 H+ + Folate | cytosol | 1.5.1.3 | - | -
rxn14120: 5,6,7,8-Tetrahydrofolate:NAD+ oxidoreductase | 2 NAD + Tetrahydrofolate <=> 2 NADH + 2 H+ + Folate | cytosol | 1.5.1.3 | - | -
rxn00686: 5,6,7,8-Tetrahydrofolate:NADP+ oxidoreductase | NADPH + H+ + Dihydrofolate => NADP + Tetrahydrofolate | cytosol | 1.5.1.3 | - | -
rxn00907: 5,10-methylenetetrahydrofolate:NADP+ oxidoreductase | NADP + 5-10-Methylenetetrahydrofolate <=> NADPH + 5-10-Methenyltetrahydrofolate | cytosol | 1.5.1.5 | - | -
rxn01652: S-Aminomethyldihydrolipoylprotein:(6S)-tetrahydrofolate | H2O + 5-10-Methenyltetrahydrofolate <=> H+ + 5-Formyltetrahydrofolate | cytosol | 2.1.2.10 | - | -
rxn01653: 5-Formyltetrahydrofolate cyclo-ligase (ADP-forming) | ATP + 5-Formyltetrahydrofolate => ADP + Phosphate + 5-10-Methenyltetrahydrofolate | cytosol | 6.3.3.2 | - | -
rxn03005 | H2O + 5-10-Methenyltetrahydrofolate + GAR => 2 H+ + Tetrahydrofolate + N-Formyl-GAR | cytosol | 2.1.2.2 | - | -
rxn02283: 5-Formyltetrahydrofolate:L-glutamate N-formiminotransferase | L-Glutamate + 5-Formyltetrahydrofolate => H+ + Tetrahydrofolate + N-Formyl-L-glutamate | cytosol | 2.1.2.5 | - | -
rxn00910: 5-methyltetrahydrofolate:NADP+ oxidoreductase | NADPH + H+ + 5-10-Methylenetetrahydrofolate => NADP + 5-Methyltetrahydrofolate | cytosol | 1.5.1.20, 1.7.99.5 | - | -
rxn01601: Dihydrofolate:NAD+ oxidoreductase | NAD + Dihydrofolate => NADH + H+ + Folate | cytosol | 1.5.1.3 | - | -
rxn01602: Dihydrofolate:NADP+ oxidoreductase | NADP + Dihydrofolate => NADPH + H+ + Folate | cytosol | 1.5.1.3 | - | -
rxn01654: 5-Formiminotetrahydrofolate ammonia-lyase (cyclizing) | 2 H+ + 5-Formiminotetrahydrofolate => NH3 + 5-10-Methenyltetrahydrofolate | cytosol | 4.3.1.4 | - | -
rxn04954: 5-methyltetrahydrofolate:NAD+ oxidoreductase | NADH + H+ + 5-10-Methylenetetrahydrofolate => NAD + 5-Methyltetrahydrofolate | cytosol | 1.5.1.20 | - | -